pentose phosphate pathway (oxidative branch) I in an organism or community that the file does not name
Subsystem of UTI89 (PaulineGHG/aucomana), a genome-scale metabolic model of an organism or community that the file does not name. It holds 3 reactions and 4 genes.

1. glucose-6-phosphate dehydrogenase (GLU6PDEHYDROG-RXN)
   D-glucopyranose 6-phosphate + NADP+ -> 6-phospho D-glucono-1,5-lactone + NADPH + H+  (cytosol)
   Genes: UTI89_C2055

2. 6-Phospho-D-glucono-1,5-lactone lactonohydrolase (6PGLUCONOLACT-RXN)
   6-phospho D-glucono-1,5-lactone + H2O -> H+ + D-gluconate 6-phosphate  (cytosol)
   Genes: (UTI89_C0765) or (UTI89_C4269)

3. 6-phosphogluconate dehydrogenase, decarboxylating (RXN-9952)
   D-gluconate 6-phosphate + NADP+ -> D-ribulose 5-phosphate + CO2 + NADPH  (cytosol)
   Genes: UTI89_C2302

Genes: UTI89_C0765, UTI89_C4269, UTI89_C2055, UTI89_C2302